Streptomycin biosynthesis in Streptococcus sobrinus
Subsystem of 1310.8 (emmamglass/PATHGENN), a genome-scale metabolic model of Streptococcus sobrinus. It holds 6 reactions and 7 genes.
The model file names no subsystems; reactions are grouped by the subsystem or pathway that their identifiers have in BiGG, VMH, KEGG or MetaCyc, so a group may be only a fragment of its pathway.
Identifiers like ssob:DK181_06400 are KEGG genes, often of other species, which seem to stand in for this genome's matching genes.

reaction | equation | compartment | EC | gene rule | PMID
Myo-Inositol-1(Or 4)-Monophosphatase | Inositol 3-phosphate + H2O => Phosphate + L-Inositol | cytosol | 3.1.3.25 | ssob:DK181_06400 | -
Hexokinase | ATP + D-Glucose <=> ADP + H+ + D-glucose-6-phosphate | cytosol | 2.7.1.1, 2.7.1.2 | lcr:LCRIS_00900 or ssob:DK181_08020 | -
Dttp:Alpha-D-Glucose-1-Phosphate Thymidylyltransferase | Glucose-1-phosphate + TTP <=> PPi + dTDPglucose | cytosol | 2.7.7.24 | ssob:DK181_03915 | -
Dtdp-Glucose 4,6-Dehydratase | dTDPglucose => H2O + dTDP-4-oxo-6-deoxy-D-glucose | cytosol | 4.2.1.46 | ssob:DK181_03925 | -
dTDP-4-dehydro-6-deoxy-D-glucose 3,5-epimerase | dTDP-4-oxo-6-deoxy-D-glucose <=> dTDP-4-oxo-L-rhamnose | cytosol | 5.1.3.13 | ssob:DK181_03920 | -
Dtdp-4-Dehydrorhamnose Reductase | NADPH + H+ + dTDP-4-oxo-L-rhamnose <=> dTDP-rhamnose + NADP | cytosol | 1.1.1.133 | ssob:DK181_06995 | -